# Glycolysis / Gluconeogenesis - Amycolatopsis mediterranei U32
KEGG pathway amd00010
Organism: Amycolatopsis mediterranei U32 (Prokaryotes > Bacteria > Actinomycetota > Amycolatopsis)
The steps and any description are KEGG's general ones. This genome's genes are matched to them by orthology.
Class: Metabolism > Carbohydrate metabolism

Glycolysis is the process of converting glucose into pyruvate and generating small amounts of ATP (energy) and NADH (reducing power). It is a central pathway that produces important precursor metabolites: six-carbon compounds of glucose-6P and fructose-6P and three-carbon compounds of glycerone-P, glyceraldehyde-3P, glycerate-3P, phosphoenolpyruvate, and pyruvate. Acetyl-CoA, another important precursor metabolite, is produced by oxidative decarboxylation of pyruvate. When the enzyme genes of this pathway are examined in completely sequenced genomes, the reaction steps of three-carbon compounds from glycerone-P to pyruvate form a conserved core module, which is found in almost all organisms and which sometimes contains operon structures in bacterial genomes. Gluconeogenesis is a synthesis pathway of glucose from noncarbohydrate precursors. It is essentially a reversal of glycolysis with minor variations of alternative paths.

Glycolysis (Embden-Meyerhof pathway), glucose => pyruvate (module M00001, complete in this genome)
Step 1: alpha-D-Glucose => alpha-D-Glucose 6-phosphate. ATP + alpha-D-Glucose <=> ADP + alpha-D-Glucose 6-phosphate (R01786, EC 2.7.1.2). Catalysed by glucokinase: glk (AMED_2451), glk (AMED_7041). Alternatively: Polyphosphate + alpha-D-Glucose <=> Polyphosphate + alpha-D-Glucose 6-phosphate (R02189, EC 2.7.1.63). Catalysed by polyphosphate glucokinase: ppgK (AMED_2602).
Step 2: alpha-D-Glucose 6-phosphate <=> D-Fructose 6-phosphate (R13199, EC 5.3.1.9). Catalysed by glucose-6-phosphate isomerase: pgi (AMED_2807).
Step 3: D-Fructose 6-phosphate => D-Fructose 1,6-bisphosphate. ATP + D-Fructose 6-phosphate <=> ADP + D-Fructose 1,6-bisphosphate (R00756, EC 2.7.1.11). Catalysed by ATP-dependent phosphofructokinase / diphosphate-dependent phosphofructokinase: pfk (AMED_2460).
Step 4: D-Fructose 1,6-bisphosphate <=> Glycerone phosphate + D-Glyceraldehyde 3-phosphate (R01068, EC 4.1.2.13). Catalysed by fructose-bisphosphate aldolase, class II: fbaA (AMED_3923), fbaA (AMED_9110).
Step 5: Glycerone phosphate <=> D-Glyceraldehyde 3-phosphate. D-Glyceraldehyde 3-phosphate <=> Glycerone phosphate (R01015, EC 5.3.1.1). Catalysed by triosephosphate isomerase (TIM): tpiA (AMED_2800).
Step 6: D-Glyceraldehyde 3-phosphate <=> 3-Phospho-D-glyceroyl phosphate. D-Glyceraldehyde 3-phosphate + Orthophosphate + NAD+ <=> 3-Phospho-D-glyceroyl phosphate + NADH + H+ (R01061, EC 1.2.1.12). Catalysed by glyceraldehyde 3-phosphate dehydrogenase (phosphorylating): gapA (AMED_2798).
Step 7: 3-Phospho-D-glyceroyl phosphate <=> 3-Phospho-D-glycerate. ATP + 3-Phospho-D-glycerate <=> ADP + 3-Phospho-D-glyceroyl phosphate (R01512, EC 2.7.2.3). Catalysed by phosphoglycerate kinase: pgk (AMED_2799).
Step 8: 3-Phospho-D-glycerate <=> 2-Phospho-D-glycerate. 2-Phospho-D-glycerate <=> 3-Phospho-D-glycerate (R01518, EC 5.4.2.11). Catalysed by 2,3-bisphosphoglycerate-dependent phosphoglycerate mutase: gpm (AMED_0456).
Step 9: 2-Phospho-D-glycerate <=> Phosphoenolpyruvate. 2-Phospho-D-glycerate <=> Phosphoenolpyruvate + H2O (R00658, EC 4.2.1.11). Catalysed by enolase 1/2/3: eno (AMED_8143), eno (AMED_8200).
Step 10: Phosphoenolpyruvate => Pyruvate. ATP + Pyruvate <=> ADP + Phosphoenolpyruvate (R00200, EC 2.7.1.40). Catalysed by pyruvate kinase: pyk (AMED_2469).

Gluconeogenesis, oxaloacetate => fructose-6P (module M00003, complete in this genome)
Step 1: Oxaloacetate => Phosphoenolpyruvate. GTP + Oxaloacetate <=> GDP + Phosphoenolpyruvate + CO2 (R00431, EC 4.1.1.32). Catalysed by phosphoenolpyruvate carboxykinase (GTP): pckA (AMED_9253). Alternatively: ITP + Oxaloacetate <=> IDP + Phosphoenolpyruvate + CO2 (R00726, EC 4.1.1.32). Catalysed by phosphoenolpyruvate carboxykinase (GTP): pckA.
Step 2: Phosphoenolpyruvate <=> 2-Phospho-D-glycerate. Reaction R00658 (eno), as in step 9 of module M00001.
Step 3: 2-Phospho-D-glycerate <=> 3-Phospho-D-glycerate. Reaction R01518 (gpm), as in step 8 of module M00001.
Step 4: 3-Phospho-D-glycerate <=> 3-Phospho-D-glyceroyl phosphate. Reaction R01512 (pgk), as in step 7 of module M00001.
Step 5: 3-Phospho-D-glyceroyl phosphate <=> D-Glyceraldehyde 3-phosphate. Reaction R01061 (gapA), as in step 6 of module M00001.
Step 6: D-Glyceraldehyde 3-phosphate <=> Glycerone phosphate. Reaction R01015 (tpiA), as in step 5 of module M00001.
Step 7: Glycerone phosphate + D-Glyceraldehyde 3-phosphate <=> D-Fructose 1,6-bisphosphate. Reaction R01068 (fbaA), as in step 4 of module M00001.
Step 8: D-Fructose 1,6-bisphosphate => D-Fructose 6-phosphate. D-Fructose 1,6-bisphosphate + H2O <=> D-Fructose 6-phosphate + Orthophosphate (R00762, EC 3.1.3.11). Catalysed by fructose-1,6-bisphosphatase II: glpX (AMED_8059).

Pyruvate oxidation, pyruvate => acetyl-CoA (module M00307, complete in this genome)
Step 1: Pyruvate + Thiamin diphosphate => 2-(alpha-Hydroxyethyl)thiamine diphosphate. Pyruvate + Thiamin diphosphate <=> 2-(alpha-Hydroxyethyl)thiamine diphosphate + CO2 (R00014, EC 1.2.4.1). Catalysed by pyruvate dehydrogenase E1 component: aceE (AMED_1985), aceE (AMED_2113).
Step 2: 2-(alpha-Hydroxyethyl)thiamine diphosphate + Enzyme N6-(lipoyl)lysine <=> [Dihydrolipoyllysine-residue acetyltransferase] S-acetyldihydrolipoyllysine + Thiamin diphosphate (R03270, EC 1.2.4.1). Catalysed by pyruvate dehydrogenase E1 component: aceE.
Step 3: [Dihydrolipoyllysine-residue acetyltransferase] S-acetyldihydrolipoyllysine <=> Acetyl-CoA + Enzyme N6-(dihydrolipoyl)lysine. Acetyl-CoA + Enzyme N6-(dihydrolipoyl)lysine <=> CoA + [Dihydrolipoyllysine-residue acetyltransferase] S-acetyldihydrolipoyllysine (R02569, EC 2.3.1.12). Catalysed by pyruvate dehydrogenase E2 component (dihydrolipoyllysine-residue acetyltransferase): sucB (AMED_2168).
* Alternative to steps 1-3: Pyruvate => Acetyl-CoA. Pyruvate + CoA + NAD+ <=> Acetyl-CoA + CO2 + NADH + H+ (R00209, EC 1.2.1.104). Catalysed by pyruvate dehydrogenase E1 component: aceE; dihydrolipoyl dehydrogenase: pdhD (AMED_2169), pdhD (AMED_6934); pyruvate dehydrogenase E2 component (dihydrolipoyllysine-residue acetyltransferase): sucB. Alternatively: 2 Reduced ferredoxin + Acetyl-CoA + CO2 + 2 H+ <=> 2 Oxidized ferredoxin + Pyruvate + CoA (R01196, EC 1.2.7.11). Catalysed by 2-oxoglutarate/2-oxoacid ferredoxin oxidoreductase subunit alpha: korA (AMED_0541); 2-oxoglutarate/2-oxoacid ferredoxin oxidoreductase subunit beta: korB (AMED_0540).
Step 4: Enzyme N6-(dihydrolipoyl)lysine <=> Enzyme N6-(lipoyl)lysine. Enzyme N6-(dihydrolipoyl)lysine + NAD+ <=> Enzyme N6-(lipoyl)lysine + NADH + H+ (R07618, EC 1.8.1.4). Catalysed by dihydrolipoyl dehydrogenase: pdhD.

Further reactions
* alpha-D-Glucose <=> beta-D-Glucose (R01602, EC 5.1.3.3). Catalysed by aldose 1-epimerase: galM (AMED_3363), galM (AMED_8434).
* beta-D-Glucose => beta-D-Glucose 6-phosphate. ATP + beta-D-Glucose <=> ADP + beta-D-Glucose 6-phosphate (R01600, EC 2.7.1.2). Catalysed by glucokinase: glk.
* beta-D-Glucose => beta-D-Glucose 6-phosphate. Polyphosphate + beta-D-Glucose <=> Polyphosphate + beta-D-Glucose 6-phosphate (R02187, EC 2.7.1.63). Catalysed by polyphosphate glucokinase: ppgK.
* alpha-D-Glucose 6-phosphate <=> beta-D-Glucose 6-phosphate (R02739, EC 5.3.1.9). Catalysed by glucose-6-phosphate isomerase: pgi.
* alpha-D-Glucose 6-phosphate <=> beta-D-Fructose 6-phosphate (R02740, EC 5.3.1.9). Catalysed by glucose-6-phosphate isomerase: pgi.
* D-Fructose 6-phosphate <=> D-Fructose 1,6-bisphosphate. Diphosphate + D-Fructose 6-phosphate <=> Orthophosphate + D-Fructose 1,6-bisphosphate (R00764, EC 2.7.1.90). Catalysed by ATP-dependent phosphofructokinase / diphosphate-dependent phosphofructokinase: pfk.
* Acetyl-CoA => Acetate. ATP + Acetate + CoA <=> ADP + Acetyl-CoA + Orthophosphate (R00229, EC 6.2.1.13). Catalysed by acetate---CoA ligase (ADP-forming): bioW (AMED_3841).
* Acetate => Acetyl-CoA. ATP + Acetate + CoA <=> AMP + Diphosphate + Acetyl-CoA (R00235, EC 6.2.1.1). Catalysed by acetyl-CoA synthetase: acs (AMED_4996), acs (AMED_5340), acs (AMED_8817).
* Acetaldehyde <=> Acetate. Acetaldehyde + NAD+ + H2O <=> Acetate + NADH + H+ (R00710, EC 1.2.1.3). Catalysed by aldehyde dehydrogenase (NAD+): AMED_0881, AMED_1401, AMED_3833, AMED_7134, AMED_7209.
* Ethanol <=> Acetaldehyde. Ethanol + NADP+ <=> Acetaldehyde + NADPH + H+ (R00746, EC 1.1.1.2). Catalysed by alcohol dehydrogenase (NADP+): adh (AMED_0444), adh (AMED_3996).
* Ethanol <=> Acetaldehyde. Ethanol + NAD+ <=> Acetaldehyde + NADH + H+ (R00754, EC 1.1.1.1). Catalysed by alcohol dehydrogenase: adh (AMED_7375); alcohol dehydrogenase, propanol-preferring: adh (AMED_3450), adh (AMED_3504).
* D-Glucose => alpha-D-Glucose 6-phosphate. Protein N(pi)-phospho-L-histidine + D-Glucose <=> Protein histidine + alpha-D-Glucose 6-phosphate (R02738, EC 2.7.1.199). Catalysed by sugar PTS system EIIA component: nagE (AMED_2728).
* Salicin => Salicin 6-phosphate. Protein N(pi)-phospho-L-histidine + Salicin <=> Protein histidine + Salicin 6-phosphate (R04394, EC 2.7.1.-). Catalysed by sugar PTS system EIIA component: nagE.
* Salicin 6-phosphate => beta-D-Glucose 6-phosphate. Salicin 6-phosphate + H2O <=> Salicyl alcohol + beta-D-Glucose 6-phosphate (R05134, EC 3.2.1.86). Catalysed by 6-phospho-beta-glucosidase: celF (AMED_1157), celF (AMED_1342).
* Arbutin => Arbutin 6-phosphate. Protein N(pi)-phospho-L-histidine + Arbutin <=> Protein histidine + Arbutin 6-phosphate (R05132, EC 2.7.1.-). Catalysed by sugar PTS system EIIA component: nagE.
* Arbutin 6-phosphate => beta-D-Glucose 6-phosphate. Arbutin 6-phosphate + H2O <=> Hydroquinone + beta-D-Glucose 6-phosphate (R05133, EC 3.2.1.86). Catalysed by 6-phospho-beta-glucosidase: celF.

Compounds on the reference map, across all species
Pyruvate; Acetyl-CoA; D-Glucose; Acetate; Oxaloacetate; Thiamin diphosphate; Phosphoenolpyruvate; Acetaldehyde; D-Fructose 6-phosphate; D-Glucose 1-phosphate; Glycerone phosphate; D-Glyceraldehyde 3-phosphate; (S)-Lactate; 3-Phospho-D-glycerate; beta-D-Glucose; 3-Phospho-D-glyceroyl phosphate; alpha-D-Glucose; D-Fructose 1,6-bisphosphate; Ethanol; 2-Phospho-D-glycerate; alpha-D-Glucose 6-phosphate; 2,3-Bisphospho-D-glycerate; beta-D-Glucose 6-phosphate; Salicin; 2-(alpha-Hydroxyethyl)thiamine diphosphate; Arbutin; Arbutin 6-phosphate; Salicin 6-phosphate; Enzyme N6-(lipoyl)lysine; Enzyme N6-(dihydrolipoyl)lysine; [Dihydrolipoyllysine-residue acetyltransferase] S-acetyldihydrolipoyllysine

Modules complete in this genome
* Glycolysis, core module involving three-carbon compounds (M00002)
* Gluconeogenesis, oxaloacetate => fructose-6P (M00003)
* Glycolysis (Embden-Meyerhof pathway), glucose => pyruvate (M00001)
* Pyruvate oxidation, pyruvate => acetyl-CoA (M00307)

Related pathways
* Citrate cycle (TCA cycle); Pentose phosphate pathway; Starch and sucrose metabolism; Pyruvate metabolism; Propanoate metabolism; Carbon fixation by Calvin cycle
